Naphthalene degradation in Zunongwangia profunda (strain DSM 18752 / CCTCC AB 206139 / SM-A87)
Subsystem of Path2Models BMID000000141111, a genome-scale metabolic model of Zunongwangia profunda (strain DSM 18752 / CCTCC AB 206139 / SM-A87). It holds 2 reactions and 1 gene.
The model assigns no subsystems; reactions are grouped by the KEGG pathway of their KEGG reaction, so a group may be only a fragment of its pathway. Arrows are two-way because the pipeline did not curate directions.

1. 1-hydroxymethylnaphthalene:NAD+ oxidoreductase, EC 1.1.1.1
   H(+) + NADH(2-) + 1-naphthaldehyde <-> (1-naphthyl)methanol + NAD(+)  (intracellular)
   Genes: ZPR_RS08085

2. (2-naphthyl)methanol:NAD+ oxidoreductase, EC 1.1.1.1, 1.1.1.90
   H(+) + NADH(2-) + 2-naphthaldehyde <-> (2-naphthyl)methanol + NAD(+)  (intracellular)
   Genes: ZPR_RS08085